Cardiolipin Biosynthesis CL(8:0/11:0/i-12:0/i-13:0) (SMP0306924)

Organism: Mus musculus
Category: Metabolite Pathway / Metabolic

Summary:
Cardiolipin (CL) is an important component of the inner mitochondrial membrane where it constitutes about 20% of the total lipid composition. It is essential for the optimal function of numerous enzymes that are involved in mitochondrial energy metabolism (Wikipedia). Cardiolipin biosynthesis occurs mainly in the mitochondria, but there also exists an alternative synthesis route for CDP-diacylglycerol that takes place in the endoplasmic reticulum. This second route may supplement this pathway. All membrane-localized enzymes are coloured dark green in the image. First, dihydroxyacetone phosphate (or glycerone phosphate) from glycolysis is used by the cytosolic enzyme glycerol-3-phosphate dehydrogenase [NAD(+)] to synthesize sn-glycerol 3-phosphate. Second, the mitochondrial outer membrane enzyme glycerol-3-phosphate acyltransferase esterifies an acyl-group to the sn-1 position of sn-glycerol 3-phosphate to form 1-acyl-sn-glycerol 3-phosphate (lysophosphatidic acid or LPA). Third, the enzyme 1-acyl-sn-glycerol-3-phosphate acyltransferase converts LPA into phosphatidic acid (PA or 1,2-diacyl-sn-glycerol 3-phosphate) by esterifying an acyl-group to the sn-2 position of the glycerol backbone. PA is then transferred to the inner mitochondrial membrane to continue cardiolipin synthesis. Fourth, magnesium-dependent phosphatidate cytidylyltransferase catalyzes the conversion of PA into CDP-diacylglycerol. Fifth, CDP-diacylglycerol--glycerol-3-phosphate 3-phosphatidyltransferase synthesizes phosphatidylglycerophosphate (PGP). Sixth, phosphatidylglycerophosphatase and protein-tyrosine phosphatase dephosphorylates PGP to form phosphatidylglycerol (PG). Last, cardiolipin synthase catalyzes the synthesis of cardiolipin by transferring a phosphatidyl group from a second CDP-diacylglycerol to PG. It requires a divalent metal cation cofactor.

Reactions among these elements:
1. Dihydroxyacetone phosphate + NADH => Glycerol 3-phosphate + NAD; catalysed by Glycerol-3-phosphate dehydrogenase [NAD(+)], cytoplasmic (Gpd1)
2. Octanoyl-CoA + Glycerol 3-phosphate => Coenzyme A + LysoPA(8:0/0:0); catalysed by Glycerol-3-phosphate acyltransferase (Gpam)

Proteins:
Glycerol-3-phosphate dehydrogenase [NAD(+)], cytoplasmic (Gpd1, P13707); Glycerol-3-phosphate dehydrogenase [NAD(+)], cytoplasmic (Gpd1, Q5DTS5); 1-Acyl-sn-glycerol-3-phosphate acyltransferase epsilon (Agpat5, Q9D1E8); 1-acyl-sn-glycerol-3-phosphate acyltransferase epsilon (Agpat5, Q8CGN6); Phosphatidate cytidylyltransferase 2 (Cds2, Q99L43); Phosphatidate cytidylyltransferase 2 (Cds2, Q6NSU1); CDP-diacylglycerol--glycerol-3-phosphate 3-phosphatidyltransferase, mitochondrial (Pgs1, Q8BHF7); CDP-diacylglycerol--glycerol-3-phosphate 3-phosphatidyltransferase, mitochondrial (Pgs1, Q8R4R7); Phosphatidylglycerophosphatase and protein-tyrosine phosphatase 1 (Ptpmt1, Q66GT5); Phosphatidylglycerophosphatase and protein-tyrosine phosphatase 1 (Ptpmt1, Q9D622); Glycerol-3-phosphate acyltransferase; Cardiolipin synthase

Genes in the diagram:
Gpam, Crls1

Metabolites:
CDP-DG(i-12:0/i-13:0); Coenzyme A; Cytidine monophosphate; Cytidine triphosphate; Dihydroxyacetone phosphate; Glycerol 3-phosphate; Hydrogen Ion; LysoPA(8:0/0:0); NAD; NADH; Octanoyl-CoA; PG(16:0/16:0); Phosphate; Pyrophosphate; Undecanoyl-CoA; Water

References:
PMID 3027100, PMID 3755721, PMID 3015943, PMID 1721057, PMID 16682971, PMID 16141072